SRR9219885.asm1 (Gibbons-Lab/2021_microbiome_course_data): Lysine metabolism
Organism: an organism or community that the file does not name
11 reactions and 11 genes.
The model file names no subsystems; reactions are grouped by the subsystem or pathway that their identifiers have in BiGG, VMH, KEGG or MetaCyc, so a group may be only a fragment of its pathway.

- 5-Aminopentanoate + 2-Oxoglutarate <=> L-Glutamate + 5-Oxopentanoate in the cytosol. 5-aminopentanoate:2-oxoglutarate aminotransferase (EC 2.6.1.48), encoded by k141_61_5.
- H2O + NAD+ + 5-Oxopentanoate <=> Glutarate + 2 H+ + NADH in the cytosol. Glutarate-semialdehyde:NAD+ oxidoreductase (EC 1.2.1.20), encoded by k141_110_16 or k141_61_4.
- ATP + CoA + Glutarate => ADP + Glutaryl-CoA mitochondria + Phosphate in the cytosol. Glutaryl-CoA synthetase (EC 6.2.1.6), encoded by k141_201_158.
- S-Glutaryldihydrolipoamide + CoA <=> Dihydrolipoamide + Glutaryl-CoA mitochondria in the cytosol. Glutaryl CoAdihydrolipoamide S succinyltransferase (EC 2.3.1.61), encoded by k141_201_160 or k141_201_161.
- FAD + Glutaryl-CoA mitochondria + H+ => Crotonoyl-CoA + CO2 + FADH2 in the cytosol. Glutaryl-CoA dehydrogenase (citosol) (EC 1.3.8.6, 1.3.99.7), encoded by k141_235_80.
- 2-Oxoglutarate + Glutarate + O2 => (S)-2-Hydroxyglutarate + CO2 + Succinate in the cytosol. Glutarate hydroxylase, encoded by k141_61_2.
- L-Lysine <=> D-Lysine in the cytosol. Lysine racemase (EC 5.1.1.5, 5.1.1.9), encoded by k141_78_20.
- FAD + H2O + D-Lysine => 6-Amino-2-oxohexanoate + FADH2 + Ammonium in the cytosol. D Amino acid dehydrogenase, encoded by k141_19_21.
- 2-Oxoglutarate + D-Lysine <=> 6-Amino-2-oxohexanoate + D-Glutamate in the cytosol. D Lysine2 oxoglutarate aminotransferase, encoded by k141_78_19.
- D-Lysine + Pyruvate <=> 6-Amino-2-oxohexanoate + D-Alanine in the cytosol. D Lysinepyruvate aminotransferase, encoded by k141_78_19.
- 2 Oxoadipate + H+ + Lipoamide => S-Glutaryldihydrolipoamide + CO2 in the cytosol. 2 Oxoadipatelipoamde 2 oxidoreductase decarboxylating and acceptor succinylating (EC 1.2.4.2), encoded by k141_201_160.

Genes: k141_61_5, k141_19_21, k141_78_19, k141_201_158, k141_201_160, k141_201_161, k141_61_2, k141_235_80, k141_78_20, k141_110_16, k141_61_4